# Lipopolysaccharide biosynthesis - Pseudomonas aeruginosa PA38182
KEGG pathway paeu00540
Organism: Pseudomonas aeruginosa PA38182 (Prokaryotes > Bacteria > other Gammaproteobacteria > Pseudomonas)
Genes are placed on KEGG's reference pathway by orthology. The organism may not use every step.
Only part of this genome's gene assignments is listed here.
Class: Metabolism > Glycan biosynthesis and metabolism

KDO2-lipid A biosynthesis, Raetz pathway, LpxL-LpxM type (module M00060, partly present):
(1) UDP-N-acetyl-alpha-D-glucosamine => UDP-3-O-(3-hydroxytetradecanoyl)-N-acetylglucosamine. (3R)-3-Hydroxytetradecanoyl-[acyl-carrier protein] + UDP-N-acetyl-alpha-D-glucosamine <=> Acyl-carrier protein + UDP-3-O-(3-hydroxytetradecanoyl)-N-acetylglucosamine (R04567, EC 2.3.1.129). Catalysed by UDP-N-acetylglucosamine acyltransferase: lpxA (BN889_04035).
(2) UDP-3-O-(3-hydroxytetradecanoyl)-N-acetylglucosamine => UDP-3-O-(3-hydroxytetradecanoyl)-D-glucosamine. UDP-3-O-(3-hydroxytetradecanoyl)-N-acetylglucosamine + H2O <=> UDP-3-O-(3-hydroxytetradecanoyl)-D-glucosamine + Acetate (R04587, EC 3.5.1.108). Catalysed by UDP-3-O-[3-hydroxymyristoyl] N-acetylglucosamine deacetylase: lpxC (BN889_04898).
(3) UDP-3-O-(3-hydroxytetradecanoyl)-D-glucosamine => UDP-2,3-bis(3-hydroxytetradecanoyl)glucosamine. UDP-3-O-(3-hydroxytetradecanoyl)-D-glucosamine + (3R)-3-Hydroxytetradecanoyl-[acyl-carrier protein] <=> UDP-2,3-bis(3-hydroxytetradecanoyl)glucosamine + Acyl-carrier protein (R04550, EC 2.3.1.191). Catalysed by UDP-3-O-[3-hydroxymyristoyl] glucosamine N-acyltransferase: lpxD (BN889_04037).
(4) UDP-2,3-bis(3-hydroxytetradecanoyl)glucosamine => Lipid X. UDP-2,3-bis(3-hydroxytetradecanoyl)glucosamine + H2O <=> UMP + Lipid X (R04549, EC 3.6.1.54). Catalysed by UDP-2,3-diacylglucosamine hydrolase: BN889_01919.
(5) UDP-2,3-bis(3-hydroxytetradecanoyl)glucosamine + Lipid X => Lipid A disaccharide. UDP-2,3-bis(3-hydroxytetradecanoyl)glucosamine + Lipid X <=> UDP + Lipid A disaccharide (R04606, EC 2.4.1.182). Catalysed by lipid-A-disaccharide synthase: lpxB (BN889_04034).
(6) Lipid A disaccharide => 2,3,2'3'-Tetrakis(3-hydroxytetradecanoyl)-D-glucosaminyl-1,6-beta-D-glucosamine 1,4'-bisphosphate. ATP + Lipid A disaccharide <=> ADP + 2,3,2'3'-Tetrakis(3-hydroxytetradecanoyl)-D-glucosaminyl-1,6-beta-D-glucosamine 1,4'-bisphosphate (R04657, EC 2.7.1.130). Catalysed by tetraacyldisaccharide 4'-kinase: lpxK (BN889_03330).
(7) 2,3,2'3'-Tetrakis(3-hydroxytetradecanoyl)-D-glucosaminyl-1,6-beta-D-glucosamine 1,4'-bisphosphate => 3-Deoxy-D-manno-octulosonyl-lipid IV(A). 2,3,2'3'-Tetrakis(3-hydroxytetradecanoyl)-D-glucosaminyl-1,6-beta-D-glucosamine 1,4'-bisphosphate + CMP-3-deoxy-D-manno-octulosonate <=> 3-Deoxy-D-manno-octulosonyl-lipid IV(A) + CMP (R04658, EC 2.4.99.12). Catalysed by 3-deoxy-D-manno-octulosonic-acid transferase: waaA (BN889_05535).
(8) 3-Deoxy-D-manno-octulosonyl-lipid IV(A) => KDO2-lipid IVA. 3-Deoxy-D-manno-octulosonyl-lipid IV(A) + CMP-3-deoxy-D-manno-octulosonate <=> KDO2-lipid IVA + CMP (R05074, EC 2.4.99.13). Catalysed by 3-deoxy-D-manno-octulosonic-acid transferase: waaA.
(9) KDO2-lipid IVA => Lauroyl-KDO2-lipid IV(A). Dodecanoyl-[acyl-carrier protein] + KDO2-lipid IVA <=> Lauroyl-KDO2-lipid IV(A) + Acyl-carrier protein (R05146, EC 2.3.1.241). Catalysed by Kdo2-lipid IVA lauroyltransferase/acyltransferase: BN889_00040, BN889_03595.
(10) Lauroyl-KDO2-lipid IV(A) => KDO2-lipid A. Reaction R05075.

Further reactions:
  1-Dephospho-KDO2-lipid A => 1-PEtN-KDO2-lipid A. Phosphatidylethanolamine + 1-Dephospho-KDO2-lipid A <=> Diacylglycerol + 1-PEtN-KDO2-lipid A (R12202, EC 2.7.8.43). Catalysed by lipid A ethanolaminephosphotransferase: BN889_03678, BN889_06907.
  Undecaprenyl phosphate alpha-L-Ara4N + 2,3,2'3'-Tetrakis(3-hydroxytetradecanoyl)-D-glucosaminyl-1,6-beta-D-glucosamine 1,4'-bisphosphate => Lipid IIA. Undecaprenyl phosphate alpha-L-Ara4N + 2,3,2'3'-Tetrakis(3-hydroxytetradecanoyl)-D-glucosaminyl-1,6-beta-D-glucosamine 1,4'-bisphosphate <=> Lipid IIA + di-trans,poly-cis-Undecaprenyl phosphate (R09773, EC 2.4.2.43). Catalysed by 4-amino-4-deoxy-L-arabinose transferase: arnT (BN889_03927).
  Lipid IVB => Deacyl-lipid IVB. Lipid IVB + H2O <=> Deacyl-lipid IVB + (R)-3-Hydroxymyristic acid (R12198, EC 3.1.1.-). Catalysed by lipid A 3-O-deacylase: pagL (BN889_05192).
  Undecaprenyl phosphate alpha-L-Ara4N + Lipid IVB => Lipid IIB. Undecaprenyl phosphate alpha-L-Ara4N + Lipid IVB <=> Lipid IIB + di-trans,poly-cis-Undecaprenyl phosphate (R12207, EC 2.4.2.43). Catalysed by 4-amino-4-deoxy-L-arabinose transferase: arnT.
  2,3,2'3'-Tetrakis(3-hydroxytetradecanoyl)-D-glucosaminyl-1,6-beta-D-glucosamine 1,4'-bisphosphate => Deacyl-lipid IVA. 2,3,2'3'-Tetrakis(3-hydroxytetradecanoyl)-D-glucosaminyl-1,6-beta-D-glucosamine 1,4'-bisphosphate + H2O <=> Deacyl-lipid IVA + (R)-3-Hydroxymyristic acid (R12199, EC 3.1.1.-). Catalysed by lipid A 3-O-deacylase: pagL.
  Undecaprenyl phosphate alpha-L-Ara4N + KDO2-lipid A => alpha-Kdo-(2->4)-alpha-Kdo-(2->6)-[4-P-L-Ara4N]-lipid A. KDO2-lipid A + Undecaprenyl phosphate alpha-L-Ara4N <=> alpha-Kdo-(2->4)-alpha-Kdo-(2->6)-[4-P-L-Ara4N]-lipid A + di-trans,poly-cis-Undecaprenyl phosphate (R09781, EC 2.4.2.43). Catalysed by 4-amino-4-deoxy-L-arabinose transferase: arnT.
  KDO2-lipid A => KDO2-lipid A 1-(2-aminoethyl diphosphate). Phosphatidylethanolamine + KDO2-lipid A <=> Diacylglycerol + KDO2-lipid A 1-(2-aminoethyl diphosphate) (R11555, EC 2.7.8.43). Catalysed by lipid A ethanolaminephosphotransferase: BN889_03678, BN889_06907.
  KDO2-lipid A 1-(2-aminoethyl diphosphate) => KDO2-lipid A 1,4'-bis(2-aminoethyl diphosphate). Phosphatidylethanolamine + KDO2-lipid A 1-(2-aminoethyl diphosphate) <=> Diacylglycerol + KDO2-lipid A 1,4'-bis(2-aminoethyl diphosphate) (R11557, EC 2.7.8.43). Catalysed by lipid A ethanolaminephosphotransferase: BN889_03678, BN889_06907.
  KDO2-lipid A => (S)-2-Hydroxymyristate-modified lipid A. KDO2-lipid A + 2-Oxoglutarate + Oxygen <=> (S)-2-Hydroxymyristate-modified lipid A + Succinate + CO2 (R12210, EC 1.14.11.-). Catalysed by beta-hydroxylase: lpxO2 (BN889_00984), lpxO1 (BN889_05036).
  Octadecanoyl-[acyl-carrier protein] + H. pylori KDO2-lipid IVA <=> Stearoyl-KDO2-lipid IVA + Acyl-carrier protein (R12193, EC 2.3.1.-). Catalysed by Kdo2-lipid IVA lauroyltransferase/acyltransferase: BN889_00040, BN889_03595.
  3-Deoxy-D-manno-octulosonyl-lipid IV(A) + CMP-3-deoxy-D-manno-octulosonate <=> Di[3-deoxy-D-manno-octulosonyl]-lipid IV(A) + CMP (R06285, EC 2.4.99.13). Catalysed by 3-deoxy-D-manno-octulosonic-acid transferase: waaA.

Other genes on the map:
  waaC (BN889_05561): heptosyltransferase I [K02841; EC 2.4.99.23]
  waaF (BN889_05562): heptosyltransferase II [K02843; EC 2.4.99.24]
  waaG (BN889_05560): UDP-glucose:(heptosyl)LPS alpha-1,3-glucosyltransferase [K02844; EC 2.4.1.-]
  waaP (BN889_05559): lipopolysaccharide kinase WaaP [K02848; EC 2.7.1.235]
  BN889_07282: membrane protein [K19353; EC 2.7.8.-]
